Transport in an organism or community that the file does not name
Subsystem of new_model_add_4 (marichards/methanococcus), a genome-scale metabolic model of an organism or community that the file does not name. It holds 54 reactions and 33 genes.
The model file names no subsystems; reactions are grouped by the subsystem or pathway that their identifiers have in BiGG, VMH, KEGG or MetaCyc, so a group may be only a fragment of its pathway.

reaction | equation | compartment | EC | gene rule | PMID
Orthophosphate-ABC transport | H2O [cytosol] + ATP [cytosol] + Phosphate [extracellular space] -> H [cytosol] + 2 Phosphate [cytosol] + ADP [cytosol] | several | 3.6.3.27, 3.A.1.7.-, 7.3.2.1 | fig|267377.1.peg.1098 and (fig|267377.1.peg.345 or fig|267377.1.peg.1095) and fig|267377.1.peg.1097 and fig|267377.1.peg.1096 | -
potassium transport out via proton antiport | H [extracellular space] + K [cytosol] <-> H [cytosol] + K [extracellular space] | several | 2.A.37.-.- | fig|267377.1.peg.1430 or fig|267377.1.peg.1599 | -
Nitrate-ABC transport | H2O [cytosol] + ATP [cytosol] + Nitrate [extracellular space] -> H [cytosol] + Phosphate [cytosol] + ADP [cytosol] + Nitrate [cytosol] | several | 3.6.3.26, 7.3.2.e | fig|267377.1.peg.1260 | -
Na+:proline symport | Na [extracellular space] + L-Proline [extracellular space] <-> Na [cytosol] + L-Proline [cytosol] | several | - | (fig|267377.1.peg.1700 or fig|267377.1.peg.220) or fig|267377.1.peg.221 | -
PIt8 | Phosphate [extracellular space] + 3 Na [extracellular space] <-> Phosphate [cytosol] + 3 Na [cytosol] | several | 2.A.58.-.- | fig|267377.1.peg.666 | -
Proton sodium antiport | H [cytosol] + Na [extracellular space] <-> H [extracellular space] + Na [cytosol] | several | - | fig|267377.1.peg.864 or (unknown gene and (fig|267377.1.peg.679 or fig|267377.1.peg.587 or fig|267377.1.peg.707)) or (fig|267377.1.peg.679 or fig|267377.1.peg.587 or fig|267377.1.peg.707) | -
L-Proline-ABC transport | H2O [cytosol] + ATP [cytosol] + L-Proline [extracellular space] -> H [cytosol] + Phosphate [cytosol] + ADP [cytosol] + L-Proline [cytosol] | several | 3.6.3.22 | fig|267377.1.peg.868 or fig|267377.1.peg.866 | -
Taurine-ABC transport | H2O [cytosol] + ATP [cytosol] + Taurine [extracellular space] -> H [cytosol] + Phosphate [cytosol] + ADP [cytosol] + Taurine [cytosol] | several | 3.6.3.36, 3.A.1.17.- | fig|267377.1.peg.1260 | -
L-Glutamine-ABC transport | H2O [cytosol] + ATP [cytosol] + L-Glutamine [extracellular space] -> H [cytosol] + Phosphate [cytosol] + ADP [cytosol] + L-Glutamine [cytosol] | several | 3.6.3.21, 7.4.2.1 | unknown gene and fig|267377.1.peg.1224 and unknown gene | -
Betaine-ABC transport | H2O [cytosol] + ATP [cytosol] + BET [extracellular space] -> H [cytosol] + Phosphate [cytosol] + ADP [cytosol] + BET [cytosol] | several | 3.A.1.12.- | fig|267377.1.peg.868 or fig|267377.1.peg.866 | -
Hypoxanthine ion-coupled transport | H [extracellular space] + HYXN [extracellular space] <-> H [cytosol] + HYXN [cytosol] | several | - | fig|267377.1.peg.689 | -
iron (II) transport via ABC system | H2O [cytosol] + ATP [cytosol] + Fe2 [extracellular space] -> H [cytosol] + Phosphate [cytosol] + ADP [cytosol] + Fe2 [cytosol] | several | - | fig|267377.1.peg.630 | -
chlorideion transport out via diffusion | Cl- [extracellular space] <-> Cl- [cytosol] | several | - | unknown gene | -
formate transport in via proton symport | H [extracellular space] + Formate [extracellular space] <-> H [cytosol] + Formate [cytosol] | several | - | fig|267377.1.peg.1301 | -
formate hydrogenlyase | Formate [cytosol] + H [extracellular space] -> CO2 [cytosol] + H2 [cytosol] | several | - | - | -
Eha | Oxidizedferredoxin [cytosol] + 2 Na [extracellular space] + H2 [cytosol] -> 2 H [cytosol] + Reducedferredoxin [cytosol] + 2 Na [cytosol] | several | - | - | -
H(2)-dependent methylenetetrahydromethanopterin dehydrogenase | H2 [cytosol] + Reduced_coenzyme_F420 [cytosol] + 5_10-Methenyltetrahydromethanopterin [cytosol] <-> H [extracellular space] + Coenzyme_F420 [cytosol] + 5_10-Methylenetetrahydromethanopterin [cytosol] | several | - | - | -
cytosine transport in via proton symport | H [extracellular space] + Cytosine [extracellular space] <-> H [cytosol] + Cytosine [cytosol] | several | - | unknown gene and fig|267377.1.peg.789 | -
sulfate transport in via proton symport | H [extracellular space] + Sulfate [extracellular space] <-> H [cytosol] + Sulfate [cytosol] | several | 2.A.53.-.- | fig|267377.1.peg.529 or fig|267377.1.peg.663 | -
Uracil ion-coupled transport | H [extracellular space] + Uracil [extracellular space] <-> H [cytosol] + Uracil [cytosol] | several | 2.A.40.-.- | fig|267377.1.peg.681 | -
cobalt transport in/out via permease (no H+) | Co2 [cytosol] <-> Co2 [extracellular space] | several | - | fig|267377.1.peg.711 or fig|267377.1.peg.1108 | -
Thiamin-ABC transport | H2O [cytosol] + ATP [cytosol] + Thiamin [extracellular space] -> H [cytosol] + Phosphate [cytosol] + ADP [cytosol] + Thiamin [cytosol] | several | 7.6.2.p | unknown genes and (fig|267377.1.peg.110 or fig|267377.1.peg.1518) | -
Urea transport via facilitate diffusion | Urea [extracellular space] <-> Urea [cytosol] | several | - | unknown gene | -
Fe3+-ABC transport | H2O [cytosol] + ATP [cytosol] + fe3 [extracellular space] -> H [cytosol] + Phosphate [cytosol] + ADP [cytosol] + fe3 [cytosol] | several | 3.6.3.30, 7.2.2.e | unknown gene | -
H2Ot5 | H2O [cytosol] -> H2O [extracellular space] | several | - | unknown gene | -
CO2 transport via diffusion | CO2 [extracellular space] <-> CO2 [cytosol] | several | - | unknown gene | -
O2 transport via diffusion | O2 [extracellular space] <-> O2 [cytosol] | several | - | unknown gene | -
zinc transport out via ABC system | H [cytosol] + Phosphate [cytosol] + ADP [cytosol] + Zn2 [extracellular space] -> H2O [cytosol] + ATP [cytosol] + Zn2 [cytosol] | several | 3.6.3.5, 7.2.2.j | unknown gene | -
Fatty acid permease | ddca [extracellular space] -> ddca [cytosol] | several | - | unknown gene | -
NMN permease | Nicotinamide_ribonucleotide [extracellular space] -> Nicotinamide_ribonucleotide [cytosol] | several | - | unknown gene | -
FOLt | H [extracellular space] + Folate [extracellular space] -> H [cytosol] + Folate [cytosol] | several | - | unknown gene | -
Copper transport via ABC system | H2O [cytosol] + ATP [cytosol] + Cu2 [extracellular space] -> H [cytosol] + Phosphate [cytosol] + ADP [cytosol] + Cu2 [cytosol] | several | - | fig|267377.1.peg.1165 | -
spermine irreversible uniport | Spermine [extracellular space] -> Spermine [cytosol] | several | - | unknown gene | -
manganese transport in via proton symport | H [extracellular space] + Mn2 [extracellular space] -> H [cytosol] + Mn2 [cytosol] | several | 2.A.55.-.- | unknown gene | -
calcium efflux  via ABC system | H [cytosol] + Phosphate [cytosol] + ADP [cytosol] + Ca2 [extracellular space] -> H2O [cytosol] + ATP [cytosol] + Ca2 [cytosol] | several | 3.6.3.-, 3.6.3.8, 7.2.2.h | unknown gene | -
Dephospho-CoA transporter | 2 H [extracellular space] + Dephospho-CoA [extracellular space] -> 2 H [cytosol] + Dephospho-CoA [cytosol] | several | - | unknown gene | -
Octadecenoate (n-C18:1) transport in via uniport | octadecenoate [extracellular space] -> octadecenoate [cytosol] | several | - | unknown gene | -
Menaquinone transport | Menaquinone_7 [extracellular space] -> Menaquinone_7 [cytosol] | several | - | unknown gene | -
Cobinamide transport via ABC system | H2O [cytosol] + ATP [cytosol] + Cobinamide [extracellular space] -> H [cytosol] + Phosphate [cytosol] + ADP [cytosol] + Cobinamide [cytosol] | several | 7.6.2.g | unknown gene | -
Octadecanoate transport via proton symport | H [extracellular space] + Octadecanoate (n-C18:0) [extracellular space] -> H [cytosol] + Octadecanoate (n-C18:0) [cytosol] | several | - | unknown gene | -
oxidized glutathione irreversible uniport | Oxidized_glutathione [extracellular space] -> Oxidized_glutathione [cytosol] | several | - | unknown gene | -
Tetradecanoate transport via proton symport | H [extracellular space] + Myristic_acid [extracellular space] -> H [cytosol] + Myristic_acid [cytosol] | several | - | unknown gene | -
Ammonia transport via diffusion | NH3 [extracellular space] -> NH3 [cytosol] | several | - | fig|267377.1.peg.68 and fig|267377.1.peg.65 | -
ATP_synthase | Phosphate [cytosol] + ADP [cytosol] + 4 H [extracellular space] -> 3 H [cytosol] + H2O [cytosol] + ATP [cytosol] | several | - | - | -
EC 2.3.3.1 | CoA [cytosol] + H [extracellular space] + Citrate [cytosol] <-> Acetyl-CoA [cytosol] + H2O [cytosol] + Oxaloacetate [cytosol] | several | - | - | -
mmp1018 | Acetyl-CoA [cytosol] + H2O [cytosol] + Pyruvate [cytosol] -> CoA [cytosol] + H [extracellular space] + Citramalate [cytosol] | several | - | - | -
glutamate biosysthesis III | NADPH [cytosol] + NH3 [cytosol] + 2-Oxoglutarate [cytosol] + H [extracellular space] -> H2O [cytosol] + NADP [cytosol] + L-Glutamate [cytosol] | several | - | - | -
mmp1527 | H2O [cytosol] + L-Glutamate [cytosol] + H [extracellular space] + tetrahydrodipicolinate [cytosol] -> LL-2_6-Diaminopimelate [cytosol] + 2-oxoglutarate [cytosol] | several | - | - | -
mmp0650-mmp0651 | H [extracellular space] + Pyruvate [cytosol] + 2-Oxobutyrate [cytosol] -> CO2 [cytosol] + 2-Aceto-2-hydroxybutanoate [cytosol] | several | - | - | -
mmp0654 | NADPH [cytosol] + H [extracellular space] + 2-Aceto-2-hydroxybutanoate [cytosol] -> NADP [cytosol] + 2_3-Dihydroxy-3-methylvalerate [cytosol] | several | - | - | -
mmp1133 | NAD [cytosol] + (R)-sulfolactate [cytosol] -> NADH [cytosol] + H [extracellular space] + 3-sulfopyruvate [cytosol] | several | - | - | -
mmp0411,mmp1689 | H [extracellular space] + 3-sulfopyruvate [cytosol] -> CO2 [cytosol] + sulfoacetaldehyde [cytosol] | several | - | - | -
magnesium transport in/out via permease (no H+) | Mg [cytosol] <-> Mg [extracellular space] | several | 1.A.35.-.- | fig|267377.1.peg.711 or fig|267377.1.peg.1108 | -
magnesium transport via ABC system | H2O [cytosol] + Mg [extracellular space] + ATP [cytosol] -> H [cytosol] + Mg [cytosol] + Phosphate [cytosol] + ADP [cytosol] | several | 3.6.3.2, 7.2.2.m | unknown gene | -

Genes: fig|267377.1.peg.711, fig|267377.1.peg.1108, fig|267377.1.peg.1098, fig|267377.1.peg.345, fig|267377.1.peg.1095, fig|267377.1.peg.1097, fig|267377.1.peg.1096, fig|267377.1.peg.1430, fig|267377.1.peg.1599, fig|267377.1.peg.1260, fig|267377.1.peg.1700, fig|267377.1.peg.220, fig|267377.1.peg.221, fig|267377.1.peg.868, fig|267377.1.peg.866, fig|267377.1.peg.666, fig|267377.1.peg.1224, fig|267377.1.peg.689, fig|267377.1.peg.630, fig|267377.1.peg.1301, fig|267377.1.peg.789, fig|267377.1.peg.529, fig|267377.1.peg.663, fig|267377.1.peg.864, fig|267377.1.peg.679, fig|267377.1.peg.587, fig|267377.1.peg.707, fig|267377.1.peg.681, fig|267377.1.peg.110, fig|267377.1.peg.1518, fig|267377.1.peg.1165, fig|267377.1.peg.68, fig|267377.1.peg.65